AGORA2 Streptococcus agalactiae GB00651: Vitamin A metabolism
Organism: Streptococcus agalactiae GB00651
4 reactions and 6 genes.

- Nicotinamide adenine dinucleotide + All-trans-Retinol ⇌ proton + Nicotinamide adenine dinucleotide - reduced + All-trans-Retinal in the cytosol. Retinol Dehydrogenase (All-Trans) (EC 1.1.1.1, 1.1.1.105), encoded by QOR44_RS07990 [WP_001200719.1] or SAG0335_RS119295 or SAG0335_RS119290.
- All-trans-Retinol ⇌ 11-cis-retinol in the cytosol. Retinol Isomerase (11-Cis) (EC 5.2.1.7), encoded by tpiA [WP_000087883.1].
- Palmitoyl-CoA (n-C16:0CoA) + 11-cis-retinol ⇌ 11-Cis-Retinyl-Palmitate + Coenzyme A in the cytosol. Long-Chain-Alcohol O-Fatty-Acyltransferase (EC 2.3.1.75, 2.3.1.76, 2.3.1.135), encoded by WP_032455489.1 or SAG0335_RS112290.
- Acyl coenzyme A + All-trans-Retinol ⇌ Retinyl Ester + Coenzyme A + proton in the cytosol. Acyl-CoA:retinol O-acyltransferase, encoded by WP_032455489.1 or SAG0335_RS112290.